One subsystem of AGORA2 Helicobacter pylori Hp H 44, a genome-scale metabolic model of Helicobacter pylori Hp H 44, version 2.01: 31 reactions and 20 genes.
Reactions are grouped by the subsystem they have in other AGORA2 strains.

- D-Arabinose 5-phosphate + H2O + Phosphoenolpyruvate <-> 3-Deoxy-D-manno-octulosonate 8-phosphate + phosphate in the cytoplasm. 3-deoxy-D-manno-octulosonic-acid 8-phosphate synthease, reversible (EC 2.5.1.55), encoded by AYS73_RS00355.
- H2O + 3-Deoxy-D-manno-octulosonate 8-phosphate -> 3-Deoxy-D-manno-2-octulosonate + phosphate in the cytoplasm. 3-deoxy-manno-octulosonate-8-phosphatase (EC 3.1.3.45), encoded by AYS73_RS00255 or WP_000593699.1.
- CTP + 3-Deoxy-D-manno-2-octulosonate -> CMP-3-deoxy-D-manno-octulosonate + Diphosphate in the cytoplasm. 3-deoxy-manno-octulosonate cytidylyltransferase (EC 2.7.7.38), encoded by AYS73_RS01495 or AYS73_RS01410 or WP_000656965.1.
- CMP-3-deoxy-D-manno-octulosonate + KDO-lipid IV(A) <-> CMP + H+ + KDO(2)-lipid IV(A) in the cytoplasm. 3-deoxy-D-manno-octulosonic acid transferase (EC 2.4.99.13), no gene assigned.
- Dodecanoyl-ACP (n-C12:0ACP) + KDO(2)-lipid IV(A) -> acyl carrier protein + KDO(2)-lipid IV(A) with laurate in the cytoplasm. Endotoxin Synthesis (lauroyl transferase) (EC 2.3.1.-), encoded by AYS73_RS01745.
- KDO(2)-lipid IV(A) with laurate + Myristoyl-ACP (n-C14:0ACP) -> acyl carrier protein + KDO(2)-lipid (A) in the cytoplasm. Endotoxin Synthesis (myristoyl transferase) (EC 2.3.1.-), no gene assigned.
- ADP-L-glycero-D-manno-heptose + KDO(2)-lipid (A) -> ADP + H+ + heptosyl-kdo2-lipidA in the cytoplasm. heptosyltransferase I (LPS core synthesis) (EC 2.4.1.-), encoded by AYS73_RS01740 or WP_000684621.1.
- ADP-L-glycero-D-manno-heptose + heptosyl-kdo2-lipidA -> ADP + H+ + heptosyl-heptosyl-kdo2-lipidA in the cytoplasm. heptosyltransferase II (LPS core synthesis) (EC 2.4.1.-), encoded by AYS73_RS06750 or AYS73_RS06260.
- ATP + heptosyl-heptosyl-kdo2-lipidA -> ADP + H+ + phospho-heptosyl-heptosyl-kdo2-lipidA in the cytoplasm. LPS heptose kinase I (LPS core synthesis) (EC 2.7.1.166), no gene assigned.
- ADP-L-glycero-D-manno-heptose + phospho-heptosyl-heptosyl-kdo2-lipidA -> ADP + H+ + heptosyl-phospho-heptosyl-heptosyl-kdo2-lipidA in the cytoplasm. heptosyltransferase III (LPS core synthesis) (EC 2.4.1.-), no gene assigned.
- ATP + heptosyl-phospho-heptosyl-heptosyl-kdo2-lipidA -> ADP + H+ + phospho-heptosyl-phospho-heptosyl-heptosyl-kdo2-lipidA in the cytoplasm. LPS heptose kinase II (LPS core synthesis) (EC 2.7.1.167), no gene assigned.
- CMP-3-deoxy-D-manno-octulosonate + phospho-heptosyl-phospho-heptosyl-heptosyl-kdo2-lipidA -> CMP + H+ + kdo-phospho-heptosyl-phospho-heptosyl-heptosyl-kdo2-lipidA in the cytoplasm. 3-deoxy-D-manno-octulosonic acid transferase III (LPS core biosynthesis) (EC 2.4.99.12), no gene assigned.
- dTDP-L-rhamnose + kdo-phospho-heptosyl-phospho-heptosyl-heptosyl-kdo2-lipidA -> dTDP + H+ + inner core oligosaccharide lipid A (E coli) in the cytoplasm. rhamnosyltransferase I (LPS core biosynthesis) (EC 2.4.1.-), no gene assigned.
- inner core oligosaccharide lipid A (E coli) + UDPglucose -> glucosyl-inner core oligosaccharide lipid A + H+ + UDP in the cytoplasm. glucosyltransferase I (LPS core synthesis) (EC 2.4.1.-), no gene assigned.
- glucosyl-inner core oligosaccharide lipid A + UDPglucose -> galactosyl-glucosyl-inner core oligosaccharide lipid A + H+ + UDP in the cytoplasm. galactosyltransferase I (LPS core synthesis) (EC 2.4.1.-), no gene assigned.
- galactosyl-glucosyl-inner core oligosaccharide lipid A + UDPglucose -> glucosyl-galactosyl-glucosyl-inner core oligosaccharide lipid A + H+ + UDP in the cytoplasm. glucosyltransferase II (LPS core synthesis) (EC 2.4.1.-), no gene assigned.
- glucosyl-galactosyl-glucosyl-inner core oligosaccharide lipid A + UDPglucose -> glucosyl-glucosyl-galactosyl-glucosyl-inner core oligosaccharide lipid A + H+ + UDP in the cytoplasm. glucosyltransferase III (LPS core synthesis) (EC 2.4.1.-), no gene assigned.
- ADP-L-glycero-D-manno-heptose + glucosyl-glucosyl-galactosyl-glucosyl-inner core oligosaccharide lipid A -> ADP + core oligosaccharide lipid A + H+ in the cytoplasm. heptosyltransferase IV (LPS core synthesis) (EC 2.4.1.56), no gene assigned.
- CMP-3-deoxy-D-manno-octulosonate + 2,3,23-Tetrakis(beta-hydroxymyristoyl)-D-glucosaminyl-1,6-beta-D-glucosamine 1,4-bisphosphate -> CMP + H+ + KDO-lipid IV(A) in the cytoplasm. 3-deoxy-D-manno-octulosonic acid transferase (EC 2.4.99.12), no gene assigned.
- D-Arabinose + Pyruvate -> 3-Deoxy-D-manno-2-octulosonate in the cytoplasm. 3-Deoxy-D-manno-octulosonate synthase (EC 4.1.2.23), no gene assigned.
- Sedoheptulose 7-phosphate <-> D-Glycero-D-manno-heptose 7-phosphate in the cytoplasm. sedoheptulose 7-phosphate isomerase (reversible) (EC 5.3.1.-), no gene assigned.
- ATP + D-Glycero-D-manno-heptose 7-phosphate -> ADP + D-Glycero-D-manno-heptose 1,7-bisphosphate + H+ in the cytoplasm. D-glycero-D-manno-heptose 7-phosphate kinase (EC 2.7.1.167, 2.7.7.70), no gene assigned.
- D-Glycero-D-manno-heptose 1,7-bisphosphate + H2O -> D-Glycero-D-manno-heptose 1-phosphate + phosphate in the cytoplasm. D-glycero-D-manno-heptose 1,7-bisphosphate phosphatase (EC 3.1.3.82, 3.1.3.83), encoded by AYS73_RS05095.
- ATP + D-Glycero-D-manno-heptose 1-phosphate + H+ -> ADP-D-glycero-D-manno-heptose + Diphosphate in the cytoplasm. D-glycero-D-manno-hepose 1-phosphate adenyltransferase (EC 2.7.1.167, 2.7.7.70), no gene assigned.
- ADP-D-glycero-D-manno-heptose -> ADP-L-glycero-D-manno-heptose in the cytoplasm. ADP-D-glycero-D-manno-heptose epimerase (EC 5.1.3.20), encoded by AYS73_RS05090.
- dTDP-4-dehydro-6-deoxy-L-mannose(2-) + H+ + NADPH <-> dTDP-L-rhamnose + NADP+ in the cytoplasm. dTDP-4-dehydrorhamnose reductase, reversible (EC 1.1.1.133), no gene assigned.
- H2O + UDP-3-O-(3-hydroxytetradecanoyl)-N-acetylglucosamine -> Acetate + UDP-3-O-(3-hydroxytetradecanoyl)-D-glucosamine in the cytoplasm. UDP-3-O-acetylglucosamine deacetylase (EC 3.5.1.108), encoded by WP_000815231.1 or AYS73_RS02300.
- (R)-3-Hydroxytetradecanoyl-[acyl-carrier protein] + UDP-3-O-(3-hydroxytetradecanoyl)-D-glucosamine -> acyl carrier protein + H+ + UDP-2,3-bis(3-hydroxytetradecanoyl)glucosamine in the cytoplasm. UDP-3-O-(3-hydroxymyristoyl)glucosamine acyltransferase (EC 2.3.1.191), encoded by AYS73_RS01315.
- 2,3-Bis(3-hydroxytetradecanoyl)-beta-D-glucosaminyl 1-phosphate + UDP-2,3-bis(3-hydroxytetradecanoyl)glucosamine -> H+ + Lipid A Disaccharide + UDP in the cytoplasm. Lipid A disaccaride synthase (EC 2.4.1.182), encoded by WP_001142256.1 or AYS73_RS05130.
- ATP + Lipid A Disaccharide -> ADP + H+ + 2,3,23-Tetrakis(beta-hydroxymyristoyl)-D-glucosaminyl-1,6-beta-D-glucosamine 1,4-bisphosphate in the cytoplasm. Tetraacyldisaccharide 4kinase (EC 2.7.1.130), encoded by WP_000833875.1 or AYS73_RS01980.
- H2O + UDP-2,3-bis(3-hydroxytetradecanoyl)glucosamine -> 2 H+ + 2,3-Bis(3-hydroxytetradecanoyl)-beta-D-glucosaminyl 1-phosphate + UMP in the cytoplasm. UDP-sugar hydrolase (EC 3.6.1.45), no gene assigned.

Subsystem: Lipopolysaccharide biosynthesis